A KEGG organism pathway
Organism: Chlamydia trachomatis L2b/UCH-2 (Prokaryotes > Bacteria > Chlamydiota > Chlamydia)
Derived from the reference map by orthology, which does not show that the pathway is active here.

[Reaction sequence 1]
(1) L-Glutamate <=> L-Glutamyl-tRNA(Glu). tRNA(Glu) + L-Glutamate + ATP <=> L-Glutamyl-tRNA(Glu) + Diphosphate + AMP (R05578, EC 6.1.1.17). Catalysed by glutamyl-tRNA synthetase: L2BUCH2_00464.
(2) L-Glutamyl-tRNA(Glu) <=> (S)-4-Amino-5-oxopentanoate. L-Glutamyl-tRNA(Glu) + NADPH + H+ <=> (S)-4-Amino-5-oxopentanoate + tRNA(Glu) + NADP+ (R04109, EC 1.2.1.70). Catalysed by glutamyl-tRNA reductase: L2BUCH2_00696.
(3) (S)-4-Amino-5-oxopentanoate <=> 5-Aminolevulinate. 5-Aminolevulinate <=> (S)-4-Amino-5-oxopentanoate (R02272, EC 5.4.3.8). Catalysed by glutamate-1-semialdehyde 2,1-aminomutase: L2BUCH2_00213.
(4) 5-Aminolevulinate <=> Porphobilinogen. 2 5-Aminolevulinate <=> Porphobilinogen + 2 H2O (R00036, EC 4.2.1.24). Catalysed by porphobilinogen synthase: L2BUCH2_00664.
(5) Porphobilinogen <=> Hydroxymethylbilane. 4 Porphobilinogen + H2O <=> Hydroxymethylbilane + 4 Ammonia (R00084, EC 2.5.1.61). Catalysed by hydroxymethylbilane synthase: L2BUCH2_00304.
(6) Hydroxymethylbilane <=> Uroporphyrinogen III. Hydroxymethylbilane <=> Uroporphyrinogen III + H2O (R03165, EC 4.2.1.75). Catalysed by uroporphyrinogen-III synthase: L2BUCH2_00451.
(7) Uroporphyrinogen III <=> Coproporphyrinogen III. Uroporphyrinogen III <=> Coproporphyrinogen III + 4 CO2 (R03197, EC 4.1.1.37). Catalysed by uroporphyrinogen decarboxylase: L2BUCH2_00791.
(8) Coproporphyrinogen III <=> Protoporphyrinogen IX. Coproporphyrinogen III + 2 S-Adenosyl-L-methionine <=> Protoporphyrinogen IX + 2 CO2 + 2 L-Methionine + 2 5'-Deoxyadenosine (R06895, EC 1.3.98.3). Catalysed by oxygen-independent coproporphyrinogen III oxidase: L2BUCH2_00790.
(9) Protoporphyrinogen IX <=> Protoporphyrin. Protoporphyrinogen IX + 3 Oxygen <=> Protoporphyrin + 3 Hydrogen peroxide (R03222, EC 1.3.3.4). Catalysed by protoporphyrinogen/coproporphyrinogen III oxidase: L2BUCH2_00789.
(10) Protoporphyrin <=> Heme. Protoporphyrin + Fe2+ <=> Heme + 2 H+ (R00310, EC 4.98.1.1). Catalysed by protoporphyrin/coproporphyrin ferrochelatase: L2BUCH2_00509.

[Reaction sequence 2]
(1) Phosphoenolpyruvate + D-Erythrose 4-phosphate <=> 2-Dehydro-3-deoxy-D-arabino-heptonate 7-phosphate. Phosphoenolpyruvate + D-Erythrose 4-phosphate + H2O <=> 2-Dehydro-3-deoxy-D-arabino-heptonate 7-phosphate + Orthophosphate (R01826, EC 2.5.1.54). Catalysed by 3-deoxy-7-phosphoheptulonate synthase: L2BUCH2_00395.
(2) 2-Dehydro-3-deoxy-D-arabino-heptonate 7-phosphate <=> 3-Dehydroquinate. 2-Dehydro-3-deoxy-D-arabino-heptonate 7-phosphate <=> 3-Dehydroquinate + Orthophosphate (R03083, EC 4.2.3.4). Catalysed by 3-dehydroquinate synthase: L2BUCH2_00382.
(3) 3-Dehydroquinate <=> 3-Dehydroshikimate. 3-Dehydroquinate <=> 3-Dehydroshikimate + H2O (R03084, EC 4.2.1.10). Catalysed by 3-dehydroquinate dehydratase / shikimate dehydrogenase: L2BUCH2_00383.
(4) 3-Dehydroshikimate <=> Shikimate. Shikimate + NADP+ <=> 3-Dehydroshikimate + NADPH + H+ (R02413, EC 1.1.1.25). Catalysed by 3-dehydroquinate dehydratase / shikimate dehydrogenase: L2BUCH2_00383.
(5) Shikimate <=> Shikimate 3-phosphate. ATP + Shikimate <=> ADP + Shikimate 3-phosphate (R02412, EC 2.7.1.71). Catalysed by shikimate kinase: L2BUCH2_00380.
(6) Shikimate 3-phosphate <=> 5-O-(1-Carboxyvinyl)-3-phosphoshikimate. Phosphoenolpyruvate + Shikimate 3-phosphate <=> Orthophosphate + 5-O-(1-Carboxyvinyl)-3-phosphoshikimate (R03460, EC 2.5.1.19). Catalysed by 3-phosphoshikimate 1-carboxyvinyltransferase: L2BUCH2_00379.
(7) 5-O-(1-Carboxyvinyl)-3-phosphoshikimate <=> Chorismate. 5-O-(1-Carboxyvinyl)-3-phosphoshikimate <=> Chorismate + Orthophosphate (R01714, EC 4.2.3.5). Catalysed by chorismate synthase: L2BUCH2_00381.

[Reaction sequence 3 (genes listed for only part of it)]
(1) GTP <=> 2,5-Diamino-6-(5-phospho-D-ribosylamino)pyrimidin-4(3H)-one. GTP + 4 H2O <=> Formate + 2,5-Diamino-6-(5-phospho-D-ribosylamino)pyrimidin-4(3H)-one + 2 Orthophosphate (R00425, EC 3.5.4.25). Catalysed by 3,4-dihydroxy 2-butanone 4-phosphate synthase / GTP cyclohydrolase II: L2BUCH2_00771.
(2) 2,5-Diamino-6-(5-phospho-D-ribosylamino)pyrimidin-4(3H)-one <=> 5-Amino-6-(5'-phosphoribosylamino)uracil. 2,5-Diamino-6-(5-phospho-D-ribosylamino)pyrimidin-4(3H)-one + H2O <=> 5-Amino-6-(5'-phosphoribosylamino)uracil + Ammonia (R03459, EC 3.5.4.26). Catalysed by diaminohydroxyphosphoribosylaminopyrimidine deaminase / 5-amino-6-(5-phosphoribosylamino)uracil reductase: L2BUCH2_00770.
(3) 5-Amino-6-(5'-phosphoribosylamino)uracil <=> 5-Amino-6-(5'-phospho-D-ribitylamino)uracil. 5-Amino-6-(5'-phospho-D-ribitylamino)uracil + NADP+ <=> 5-Amino-6-(5'-phosphoribosylamino)uracil + NADPH + H+ (R03458, EC 1.1.1.193). Catalysed by diaminohydroxyphosphoribosylaminopyrimidine deaminase / 5-amino-6-(5-phosphoribosylamino)uracil reductase: L2BUCH2_00770.
(4) 5-Amino-6-(5'-phospho-D-ribitylamino)uracil <=> 5-Amino-6-(1-D-ribitylamino)uracil. Reaction R07280. No gene is listed for this step.
(5) New starting compound: D-Ribulose 5-phosphate <=> L-3,4-Dihydroxybutan-2-one 4-phosphate. D-Ribulose 5-phosphate <=> L-3,4-Dihydroxybutan-2-one 4-phosphate + Formate (R07281, EC 4.1.99.12). Catalysed by 3,4-dihydroxy 2-butanone 4-phosphate synthase / GTP cyclohydrolase II: L2BUCH2_00771.
(6) 5-Amino-6-(1-D-ribitylamino)uracil + L-3,4-Dihydroxybutan-2-one 4-phosphate <=> 6,7-Dimethyl-8-(D-ribityl)lumazine. 5-Amino-6-(1-D-ribitylamino)uracil + L-3,4-Dihydroxybutan-2-one 4-phosphate <=> 6,7-Dimethyl-8-(D-ribityl)lumazine + 2 H2O + Orthophosphate (R04457, EC 2.5.1.78). Catalysed by 6,7-dimethyl-8-ribityllumazine synthase: L2BUCH2_00772.
(7) 6,7-Dimethyl-8-(D-ribityl)lumazine <=> Riboflavin. 2 6,7-Dimethyl-8-(D-ribityl)lumazine <=> Riboflavin + 5-Amino-6-(1-D-ribitylamino)uracil (R00066, EC 2.5.1.9). Catalysed by riboflavin synthase: L2BUCH2_00419.
(8) Riboflavin <=> FMN. ATP + Riboflavin <=> ADP + FMN (R00549, EC 2.7.1.26). Catalysed by riboflavin kinase / FMN adenylyltransferase: L2BUCH2_00094.
(9) FMN <=> FAD. ATP + FMN <=> Diphosphate + FAD (R00161, EC 2.7.7.2). Catalysed by riboflavin kinase / FMN adenylyltransferase: L2BUCH2_00094.

[Reaction sequence 4 (genes listed for only part of it)]
(1) D-Glyceraldehyde 3-phosphate + Pyruvate <=> 1-Deoxy-D-xylulose 5-phosphate. Pyruvate + D-Glyceraldehyde 3-phosphate <=> 1-Deoxy-D-xylulose 5-phosphate + CO2 (R05636, EC 2.2.1.7). Catalysed by 1-deoxy-D-xylulose-5-phosphate synthase: L2BUCH2_00341.
(2) 1-Deoxy-D-xylulose 5-phosphate <=> 2-C-Methyl-D-erythritol 4-phosphate. 2-C-Methyl-D-erythritol 4-phosphate + NADP+ <=> 1-Deoxy-D-xylulose 5-phosphate + NADPH + H+ (R05688, EC 1.1.1.267). Catalysed by 1-deoxy-D-xylulose-5-phosphate reductoisomerase: L2BUCH2_00074.
(3) 2-C-Methyl-D-erythritol 4-phosphate <=> 4-(Cytidine 5'-diphospho)-2-C-methyl-D-erythritol. 2-C-Methyl-D-erythritol 4-phosphate + CTP <=> 4-(Cytidine 5'-diphospho)-2-C-methyl-D-erythritol + Diphosphate (R05633, EC 2.7.7.60). Catalysed by 2-C-methyl-D-erythritol 4-phosphate cytidylyltransferase: L2BUCH2_00481.
(4) 4-(Cytidine 5'-diphospho)-2-C-methyl-D-erythritol <=> 2-Phospho-4-(cytidine 5'-diphospho)-2-C-methyl-D-erythritol. 4-(Cytidine 5'-diphospho)-2-C-methyl-D-erythritol + ATP <=> 2-Phospho-4-(cytidine 5'-diphospho)-2-C-methyl-D-erythritol + ADP (R05634, EC 2.7.1.148). Catalysed by 4-diphosphocytidyl-2-C-methyl-D-erythritol kinase: L2BUCH2_00853.
(5) 2-Phospho-4-(cytidine 5'-diphospho)-2-C-methyl-D-erythritol <=> 2-C-Methyl-D-erythritol 2,4-cyclodiphosphate. 2-Phospho-4-(cytidine 5'-diphospho)-2-C-methyl-D-erythritol <=> 2-C-Methyl-D-erythritol 2,4-cyclodiphosphate + CMP (R05637, EC 4.6.1.12). Catalysed by 2-C-methyl-D-erythritol 2,4-cyclodiphosphate synthase: L2BUCH2_00452.
(6) 2-C-Methyl-D-erythritol 2,4-cyclodiphosphate <=> 1-Hydroxy-2-methyl-2-butenyl 4-diphosphate. 2-C-Methyl-D-erythritol 2,4-cyclodiphosphate + 2 Reduced ferredoxin <=> 1-Hydroxy-2-methyl-2-butenyl 4-diphosphate + H2O + 2 Oxidized ferredoxin (R08689, EC 1.17.7.1). Catalysed by (E)-4-hydroxy-3-methylbut-2-enyl-diphosphate synthase: L2BUCH2_00059. Alternatively: 1-Hydroxy-2-methyl-2-butenyl 4-diphosphate + H2O + Oxidized flavodoxin <=> 2-C-Methyl-D-erythritol 2,4-cyclodiphosphate + Reduced flavodoxin (R10859, EC 1.17.7.3). Catalysed by (E)-4-hydroxy-3-methylbut-2-enyl-diphosphate synthase: L2BUCH2_00059.
(7) 1-Hydroxy-2-methyl-2-butenyl 4-diphosphate <=> Isopentenyl diphosphate. 1-Hydroxy-2-methyl-2-butenyl 4-diphosphate + 2 Reduced ferredoxin + 2 H+ <=> Isopentenyl diphosphate + 2 Oxidized ferredoxin + H2O (R05884, EC 1.17.7.4). Catalysed by 4-hydroxy-3-methylbut-2-en-1-yl diphosphate reductase: L2BUCH2_00916.
(8) Isopentenyl diphosphate <=> Dimethylallyl diphosphate. Reaction R01123. No gene is listed for this step.

[Reaction sequence 5 (genes listed for only part of it)]
(1) L-Aspartate <=> 4-Phospho-L-aspartate. ATP + L-Aspartate <=> ADP + 4-Phospho-L-aspartate (R00480, EC 2.7.2.4). Catalysed by aspartate kinase: L2BUCH2_00375.
(2) 4-Phospho-L-aspartate <=> L-Aspartate 4-semialdehyde. L-Aspartate 4-semialdehyde + Orthophosphate + NADP+ <=> 4-Phospho-L-aspartate + NADPH + H+ (R02291, EC 1.2.1.11). Catalysed by aspartate-semialdehyde dehydrogenase: L2BUCH2_00376.
(3) L-Aspartate 4-semialdehyde <=> (2S,4S)-4-Hydroxy-2,3,4,5-tetrahydrodipicolinate. L-Aspartate 4-semialdehyde + Pyruvate <=> (2S,4S)-4-Hydroxy-2,3,4,5-tetrahydrodipicolinate + H2O (R10147, EC 4.3.3.7). Catalysed by 4-hydroxy-tetrahydrodipicolinate synthase: L2BUCH2_00374.
(4) (2S,4S)-4-Hydroxy-2,3,4,5-tetrahydrodipicolinate <=> 2,3,4,5-Tetrahydrodipicolinate. 2,3,4,5-Tetrahydrodipicolinate + NAD+ + H2O <=> (2S,4S)-4-Hydroxy-2,3,4,5-tetrahydrodipicolinate + NADH + H+ (R04198, EC 1.17.1.8). Catalysed by 4-hydroxy-tetrahydrodipicolinate reductase: L2BUCH2_00377. Alternatively: 2,3,4,5-Tetrahydrodipicolinate + NADP+ + H2O <=> (2S,4S)-4-Hydroxy-2,3,4,5-tetrahydrodipicolinate + NADPH + H+ (R04199, EC 1.17.1.8). Catalysed by 4-hydroxy-tetrahydrodipicolinate reductase: L2BUCH2_00377.
(5) 2,3,4,5-Tetrahydrodipicolinate <=> LL-2,6-Diaminoheptanedioate. LL-2,6-Diaminoheptanedioate + 2-Oxoglutarate <=> 2,3,4,5-Tetrahydrodipicolinate + L-Glutamate + H2O (R07613, EC 2.6.1.83). Catalysed by LL-diaminopimelate aminotransferase: L2BUCH2_00404.
(6) LL-2,6-Diaminoheptanedioate <=> meso-2,6-Diaminoheptanedioate (R02735, EC 5.1.1.7). Catalysed by diaminopimelate epimerase: L2BUCH2_00448.
(7) meso-2,6-Diaminoheptanedioate <=> L-Lysine. Reaction R00451. No gene is listed for this step.

[Reaction sequence 6 (genes listed for only part of it)]
(1) D-Glucose 1-phosphate <=> ADP-glucose. ATP + D-Glucose 1-phosphate <=> Diphosphate + ADP-glucose (R00948, EC 2.7.7.27). Catalysed by glucose-1-phosphate adenylyltransferase: L2BUCH2_00513.
(2) ADP-glucose <=> Amylose. ADP-glucose + Amylose <=> ADP + Amylose (R02421, EC 2.4.1.21). Catalysed by starch synthase: L2BUCH2_00846.
(3) Amylose <=> Starch (R02110, EC 2.4.1.18). Catalysed by 1,4-alpha-glucan branching enzyme: L2BUCH2_00925.
(4) Starch <=> Maltodextrin. Starch + n H2O <=> (n+1) Maltodextrin (R11261, EC 3.2.1.68). Catalysed by isoamylase: L2BUCH2_00044.
(5) Maltodextrin <=> 1-alpha-D-[(1->4)-alpha-D-Glucosyl](n-1)-alpha-D-glucopyranoside. Reaction R01824. No gene is listed for this step.
(6) 1-alpha-D-[(1->4)-alpha-D-Glucosyl](n-1)-alpha-D-glucopyranoside <=> alpha,alpha-Trehalose. Reaction R11256. No gene is listed for this step.

[Reaction sequence 7]
(1) Dimethylallyl diphosphate + Isopentenyl diphosphate <=> Geranyl diphosphate. Dimethylallyl diphosphate + Isopentenyl diphosphate <=> Diphosphate + Geranyl diphosphate (R01658, EC 2.5.1.1). Catalysed by geranylgeranyl diphosphate synthase, type II: L2BUCH2_00658.
(2) Geranyl diphosphate + Isopentenyl diphosphate <=> trans,trans-Farnesyl diphosphate. Geranyl diphosphate + Isopentenyl diphosphate <=> Diphosphate + trans,trans-Farnesyl diphosphate (R02003, EC 2.5.1.10). Catalysed by geranylgeranyl diphosphate synthase, type II: L2BUCH2_00658.
(3) trans,trans-Farnesyl diphosphate + Isopentenyl diphosphate <=> Geranylgeranyl diphosphate. trans,trans-Farnesyl diphosphate + Isopentenyl diphosphate <=> Diphosphate + Geranylgeranyl diphosphate (R02061, EC 2.5.1.29). Catalysed by geranylgeranyl diphosphate synthase, type II: L2BUCH2_00658.

[Further reactions]
* trans-Anhydromevalonate 5-phosphate <=> Isopentenyl phosphate. trans-Anhydromevalonate 5-phosphate <=> Isopentenyl phosphate + CO2 (R12895, EC 4.1.1.126). Catalysed by flavin prenyltransferase: L2BUCH2_00223.
* Glycine <=> L-Serine. 5,10-Methylenetetrahydrofolate + Glycine + H2O <=> Tetrahydrofolate + L-Serine (R00945, EC 2.1.2.1). Catalysed by glycine hydroxymethyltransferase: L2BUCH2_00450.
* Glycine <=> Ammonia. Glycine + Tetrahydrofolate + NAD+ <=> 5,10-Methylenetetrahydrofolate + Ammonia + CO2 + NADH + H+ (R01221, EC 1.4.1.27). Catalysed by dihydrolipoyl dehydrogenase: L2BUCH2_00584; glycine cleavage system H protein: L2BUCH2_00287.
* Demethylmenaquinol <=> Menaquinol. Demethylmenaquinol + S-Adenosyl-L-methionine <=> Menaquinol + S-Adenosyl-L-homocysteine (R09736, EC 2.1.1.163). Catalysed by demethylmenaquinone methyltransferase / 2-methoxy-6-polyprenyl-1,4-benzoquinol methylase: L2BUCH2_00446.
* 4-Hydroxybenzoate + all-trans-Polyprenyl diphosphate <=> 4-Hydroxy-3-polyprenylbenzoate. all-trans-Polyprenyl diphosphate + 4-Hydroxybenzoate <=> 4-Hydroxy-3-polyprenylbenzoate + Diphosphate (R05000, EC 2.5.1.39). Catalysed by 4-hydroxybenzoate polyprenyltransferase: L2BUCH2_00222.
* 4-Hydroxy-3-polyprenylbenzoate <=> 2-Polyprenylphenol. 2-Polyprenylphenol + CO2 <=> 4-Hydroxy-3-polyprenylbenzoate (R04985, EC 4.1.1.98). Catalysed by flavin prenyltransferase: L2BUCH2_00223.
* 2-Methoxy-6-all-trans-polyprenyl-1,4-benzoquinol <=> 5-Methoxy-2-methyl-3-(all-trans-polyprenyl)benzene-1,4-diol. S-Adenosyl-L-methionine + 2-Methoxy-6-all-trans-polyprenyl-1,4-benzoquinol <=> S-Adenosyl-L-homocysteine + 5-Methoxy-2-methyl-3-(all-trans-polyprenyl)benzene-1,4-diol (R09737, EC 2.1.1.201). Catalysed by demethylmenaquinone methyltransferase / 2-methoxy-6-polyprenyl-1,4-benzoquinol methylase: L2BUCH2_00446.
* D-Mannose 6-phosphate <=> D-Mannose 1-phosphate (R01818, EC 5.4.2.8). Catalysed by phosphomannomutase: L2BUCH2_00300.
* Anthraniloyl-CoA <=> 2-Methylquinolin-4-ol. Anthraniloyl-CoA + 2 Malonyl-CoA <=> 2-Methylquinolin-4-ol + 3 CO2 + 3 CoA (R12049, EC 2.3.1.-). Catalysed by acyl carrier protein: L2BUCH2_00241.
* Indoleglycerol phosphate <=> Indole. Indoleglycerol phosphate <=> Indole + D-Glyceraldehyde 3-phosphate (R02340, EC 4.2.1.20). Catalysed by tryptophan synthase alpha chain: L2BUCH2_00171; tryptophan synthase beta chain: L2BUCH2_00170.
* (S)-Malate <=> Oxaloacetate. (S)-Malate + NAD+ <=> Oxaloacetate + NADH + H+ (R00342, EC 1.1.1.37). Catalysed by malate dehydrogenase: L2BUCH2_00389.
* Indoleglycerol phosphate <=> L-Tryptophan. L-Serine + Indoleglycerol phosphate <=> L-Tryptophan + D-Glyceraldehyde 3-phosphate + H2O (R02722, EC 4.2.1.20). Catalysed by tryptophan synthase alpha chain: L2BUCH2_00171; tryptophan synthase beta chain: L2BUCH2_00170.
* Phenylpyruvate <=> L-Phenylalanine. L-Phenylalanine + 2-Oxoglutarate <=> Phenylpyruvate + L-Glutamate (R00694, EC 2.6.1.1). Catalysed by aspartate aminotransferase: L2BUCH2_00669.
* trans,trans-Farnesyl diphosphate <=> di-trans,poly-cis-Undecaprenyl diphosphate. trans,trans-Farnesyl diphosphate + 8 Isopentenyl diphosphate <=> di-trans,poly-cis-Undecaprenyl diphosphate + 8 Diphosphate (R06447, EC 2.5.1.31). Catalysed by undecaprenyl diphosphate synthase: L2BUCH2_00469.
* Acyl-carrier protein + Malonyl-CoA <=> Malonyl-[acyl-carrier protein]. Malonyl-CoA + Acyl-carrier protein <=> CoA + Malonyl-[acyl-carrier protein] (R01626, EC 2.3.1.39). Catalysed by [acyl-carrier-protein] S-malonyltransferase: L2BUCH2_00243.
* Acetyl-CoA <=> Malonyl-CoA. ATP + Acetyl-CoA + HCO3- <=> ADP + Orthophosphate + Malonyl-CoA (R00742, EC 6.4.1.2). Catalysed by acetyl-CoA carboxylase, biotin carboxylase subunit: L2BUCH2_00126; acetyl-CoA carboxylase carboxyl transferase subunit alpha: L2BUCH2_00270; acetyl-CoA carboxylase carboxyl transferase subunit beta: L2BUCH2_00298; acetyl-CoA carboxylase biotin carboxyl carrier protein: L2BUCH2_00125.
* Malonyl-CoA <=> Dodecanoyl-[acyl-carrier protein]. Malonyl-CoA + Acetyl-CoA <=> Dodecanoyl-[acyl-carrier protein] (R11671). Catalysed by 3-oxoacyl-[acyl-carrier protein] reductase: L2BUCH2_00242; enoyl-[acyl-carrier protein] reductase I: L2BUCH2_00105; [acyl-carrier-protein] S-malonyltransferase: L2BUCH2_00243.
* L-Aspartate <=> Oxaloacetate. L-Aspartate + 2-Oxoglutarate <=> Oxaloacetate + L-Glutamate (R00355, EC 2.6.1.1). Catalysed by aspartate aminotransferase: L2BUCH2_00669.
* Pyruvate <=> Phosphoenolpyruvate. ATP + Pyruvate <=> ADP + Phosphoenolpyruvate (R00200, EC 2.7.1.40). Catalysed by pyruvate kinase: L2BUCH2_00342.
* Pyruvate <=> Acetyl-CoA. Pyruvate + CoA + NAD+ <=> Acetyl-CoA + CO2 + NADH + H+ (R00209, EC 1.2.1.104). Catalysed by pyruvate dehydrogenase E1 component subunit alpha: L2BUCH2_00250; pyruvate dehydrogenase E1 component subunit beta: L2BUCH2_00251; dihydrolipoyl dehydrogenase: L2BUCH2_00584; pyruvate dehydrogenase E2 component (dihydrolipoyllysine-residue acetyltransferase): L2BUCH2_00252.
* Oxaloacetate <=> Phosphoenolpyruvate. GTP + Oxaloacetate <=> GDP + Phosphoenolpyruvate + CO2 (R00431, EC 4.1.1.32). Catalysed by phosphoenolpyruvate carboxykinase (GTP): L2BUCH2_00750.
* Oxaloacetate <=> Phosphoenolpyruvate. ITP + Oxaloacetate <=> IDP + Phosphoenolpyruvate + CO2 (R00726, EC 4.1.1.32). Catalysed by phosphoenolpyruvate carboxykinase (GTP): L2BUCH2_00750.
* 4-Coumarate <=> 4-Hydroxystyrene. 4-Coumarate <=> 4-Hydroxystyrene + CO2 (R02952, EC 4.1.1.102). Catalysed by flavin prenyltransferase: L2BUCH2_00223.
* L-Tyrosine <=> 3-(4-Hydroxyphenyl)pyruvate. L-Tyrosine + 2-Oxoglutarate <=> 3-(4-Hydroxyphenyl)pyruvate + L-Glutamate (R00734, EC 2.6.1.1). Catalysed by aspartate aminotransferase: L2BUCH2_00669.
* Dimethylallyl diphosphate <=> tRNA containing 6-isopentenyladenosine. Dimethylallyl diphosphate + tRNA adenine <=> Diphosphate + tRNA containing 6-isopentenyladenosine (R01122, EC 2.5.1.75). Catalysed by tRNA dimethylallyltransferase: L2BUCH2_00814.
* Dimethylallyl diphosphate <=> 1-Hydroxy-2-methyl-2-butenyl 4-diphosphate. Dimethylallyl diphosphate + 2 Oxidized ferredoxin + H2O <=> 1-Hydroxy-2-methyl-2-butenyl 4-diphosphate + 2 Reduced ferredoxin + 2 H+ (R08210, EC 1.17.7.4). Catalysed by 4-hydroxy-3-methylbut-2-en-1-yl diphosphate reductase: L2BUCH2_00916.
* 3-[(1-Carboxyvinyl)oxy]benzoate <=> 6-Amino-6-deoxyfutalosine. S-Adenosyl-L-methionine + 3-[(1-Carboxyvinyl)oxy]benzoate + H2O <=> 6-Amino-6-deoxyfutalosine + L-Methionine + HCO3- (R10667, EC 2.5.1.120). Catalysed by aminodeoxyfutalosine synthase: L2BUCH2_00444.
* Dehypoxanthine futalosine <=> Cyclic dehypoxanthine futalosine. Dehypoxanthine futalosine + S-Adenosyl-L-methionine <=> Cyclic dehypoxanthine futalosine + 5'-Deoxyadenosine + L-Methionine (R08588, EC 1.21.98.1). Catalysed by cyclic dehypoxanthinyl futalosine synthase: L2BUCH2_00815.
* L-Valine <=> 3-Methyl-2-oxobutanoic acid. L-Valine + H2O + NAD+ <=> 3-Methyl-2-oxobutanoic acid + Ammonia + NADH + H+ (R01434, EC 1.4.1.9). Catalysed by leucine dehydrogenase: L2BUCH2_00821.
* L-Isoleucine <=> (S)-3-Methyl-2-oxopentanoic acid. L-Isoleucine + NAD+ + H2O <=> (S)-3-Methyl-2-oxopentanoic acid + Ammonia + NADH + H+ (R02196, EC 1.4.1.9). Catalysed by leucine dehydrogenase: L2BUCH2_00821.
* 2-Oxoglutarate <=> Succinyl-CoA. 2-Oxoglutarate + CoA + NAD+ <=> Succinyl-CoA + CO2 + NADH + H+ (R08549, EC 1.2.1.105). Catalysed by 2-oxoglutarate dehydrogenase E1 component: L2BUCH2_00056; dihydrolipoyl dehydrogenase: L2BUCH2_00584; 2-oxoglutarate dehydrogenase E2 component (dihydrolipoamide succinyltransferase): L2BUCH2_00057, L2BUCH2_00414.
* Uroporphyrinogen I <=> Coproporphyrinogen I. Uroporphyrinogen I <=> Coproporphyrinogen I + 4 CO2 (R04972, EC 4.1.1.37). Catalysed by uroporphyrinogen decarboxylase: L2BUCH2_00791.
* Coproporphyrinogen III <=> Coproporphyrin III. Coproporphyrinogen III + 3 Oxygen <=> Coproporphyrin III + 3 Hydrogen peroxide (R04178, EC 1.3.3.15). Catalysed by protoporphyrinogen/coproporphyrinogen III oxidase: L2BUCH2_00789.
* 3-Phospho-D-glycerate <=> 3-Phospho-D-glyceroyl phosphate. ATP + 3-Phospho-D-glycerate <=> ADP + 3-Phospho-D-glyceroyl phosphate (R01512, EC 2.7.2.3). Catalysed by phosphoglycerate kinase: L2BUCH2_00732.
* 2-Phospho-D-glycerate <=> Phosphoenolpyruvate. 2-Phospho-D-glycerate <=> Phosphoenolpyruvate + H2O (R00658, EC 4.2.1.11). Catalysed by enolase 1/2/3: L2BUCH2_00614.
* 2-Phospho-D-glycerate <=> 3-Phospho-D-glycerate (R01518, EC 5.4.2.11). Catalysed by 2,3-bisphosphoglycerate-dependent phosphoglycerate mutase: L2BUCH2_00762.
* CDP-diacylglycerol <=> Phosphatidylserine. CDP-diacylglycerol + L-Serine <=> CMP + Phosphatidylserine (R01800, EC 2.7.8.8). Catalysed by CDP-diacylglycerol---serine O-phosphatidyltransferase: L2BUCH2_00879.
* Phosphatidylserine <=> Phosphatidylethanolamine. Phosphatidylserine <=> Phosphatidylethanolamine + CO2 (R02055, EC 4.1.1.65). Catalysed by phosphatidylserine decarboxylase: L2BUCH2_00738.
* Phosphatidate <=> CDP-diacylglycerol. CTP + Phosphatidate <=> Diphosphate + CDP-diacylglycerol (R01799, EC 2.7.7.41). Catalysed by phosphatidate cytidylyltransferase: L2BUCH2_00470.
* Phosphatidate <=> 1-Acyl-sn-glycerol 3-phosphate. Phosphatidate + CoA <=> 1-Acyl-sn-glycerol 3-phosphate + Acyl-CoA (R02241, EC 2.3.1.51). Catalysed by 1-acyl-sn-glycerol-3-phosphate acyltransferase: L2BUCH2_00472, L2BUCH2_00823.
* ADP <=> ATP. ATP + NDP <=> ADP + Nucleoside triphosphate (R00331, EC 2.7.4.6). Catalysed by nucleoside-diphosphate kinase: L2BUCH2_00525.
* sn-Glycerol 3-phosphate <=> Glycerone phosphate. sn-Glycerol 3-phosphate + NAD+ <=> Glycerone phosphate + NADH + H+ (R00842, EC 1.1.1.94). Catalysed by glycerol-3-phosphate dehydrogenase (NAD(P)+): L2BUCH2_00754.
* sn-Glycerol 3-phosphate <=> Glycerone phosphate. sn-Glycerol 3-phosphate + NADP+ <=> Glycerone phosphate + NADPH + H+ (R00844, EC 1.1.1.94). Catalysed by glycerol-3-phosphate dehydrogenase (NAD(P)+): L2BUCH2_00754.
* D-Ribulose 5-phosphate <=> D-Xylulose 5-phosphate (R01529, EC 5.1.3.1). Catalysed by ribulose-phosphate 3-epimerase: L2BUCH2_00123.
* 2-Polyprenyl-6-methoxy-1,4-benzoquinone <=> 2-Polyprenyl-3-methyl-6-methoxy-1,4-benzoquinone. 2-Polyprenyl-6-methoxy-1,4-benzoquinone + S-Adenosyl-L-methionine <=> 2-Polyprenyl-3-methyl-6-methoxy-1,4-benzoquinone + S-Adenosyl-L-homocysteine (R08774). Catalysed by demethylmenaquinone methyltransferase / 2-methoxy-6-polyprenyl-1,4-benzoquinol methylase: L2BUCH2_00446.
* D-Fructose 6-phosphate <=> D-Fructose 1,6-bisphosphate. ATP + D-Fructose 6-phosphate <=> ADP + D-Fructose 1,6-bisphosphate (R00756, EC 2.7.1.11). Catalysed by 6-phosphofructokinase 1: L2BUCH2_00206.
* D-Fructose 1,6-bisphosphate <=> Glycerone phosphate + D-Glyceraldehyde 3-phosphate (R01068, EC 4.1.2.13). Catalysed by fructose-bisphosphate aldolase, class I: L2BUCH2_00218.
* D-Glyceraldehyde 3-phosphate <=> Glycerone phosphate (R01015, EC 5.3.1.1). Catalysed by triosephosphate isomerase (TIM): L2BUCH2_00337.
* D-Glyceraldehyde 3-phosphate <=> 3-Phospho-D-glyceroyl phosphate. D-Glyceraldehyde 3-phosphate + Orthophosphate + NAD+ <=> 3-Phospho-D-glyceroyl phosphate + NADH + H+ (R01061, EC 1.2.1.12). Catalysed by glyceraldehyde 3-phosphate dehydrogenase (phosphorylating): L2BUCH2_00531.
* D-Glyceraldehyde 3-phosphate + D-Fructose 6-phosphate <=> D-Erythrose 4-phosphate + D-Xylulose 5-phosphate. D-Fructose 6-phosphate + D-Glyceraldehyde 3-phosphate <=> D-Erythrose 4-phosphate + D-Xylulose 5-phosphate (R01067, EC 2.2.1.1). Catalysed by transketolase: L2BUCH2_00797.
* D-Glyceraldehyde 3-phosphate + Sedoheptulose 7-phosphate <=> D-Xylulose 5-phosphate + D-Ribose 5-phosphate. Sedoheptulose 7-phosphate + D-Glyceraldehyde 3-phosphate <=> D-Ribose 5-phosphate + D-Xylulose 5-phosphate (R01641, EC 2.2.1.1). Catalysed by transketolase: L2BUCH2_00797.
* D-Ribose 5-phosphate <=> D-Ribulose 5-phosphate (R01056, EC 5.3.1.6). Catalysed by ribose 5-phosphate isomerase A: L2BUCH2_00216.
* D-Glyceraldehyde 3-phosphate + Sedoheptulose 7-phosphate <=> D-Erythrose 4-phosphate + D-Fructose 6-phosphate. Sedoheptulose 7-phosphate + D-Glyceraldehyde 3-phosphate <=> D-Erythrose 4-phosphate + D-Fructose 6-phosphate (R08575, EC 2.2.1.2). Catalysed by transaldolase: L2BUCH2_00318.
* D-Fructose 6-phosphate <=> D-Fructose 1,6-bisphosphate. Diphosphate + D-Fructose 6-phosphate <=> Orthophosphate + D-Fructose 1,6-bisphosphate (R00764, EC 2.7.1.90). Catalysed by diphosphate-dependent phosphofructokinase: L2BUCH2_00208.
* 2-Oxoadipate <=> Glutaryl-CoA. 2-Oxoadipate + CoA + NAD+ <=> Glutaryl-CoA + CO2 + NADH + H+ (R01933, EC 1.2.1.-). Catalysed by dihydrolipoyl dehydrogenase: L2BUCH2_00584; 2-oxoglutarate dehydrogenase E2 component (dihydrolipoamide succinyltransferase): L2BUCH2_00057, L2BUCH2_00414.
* Indole <=> L-Tryptophan. L-Serine + Indole <=> L-Tryptophan + H2O (R00674, EC 4.2.1.20). Catalysed by tryptophan synthase alpha chain: L2BUCH2_00171; tryptophan synthase beta chain: L2BUCH2_00170.
* L-Arginine <=> Agmatine. L-Arginine <=> Agmatine + CO2 (R00566, EC 4.1.1.19). Catalysed by arginine decarboxylase: L2BUCH2_00386.
* (S)-Malate <=> Fumarate. (S)-Malate <=> Fumarate + H2O (R01082, EC 4.2.1.2). Catalysed by fumarate hydratase, class II: L2BUCH2_00912.
* alpha-D-Glucose 6-phosphate <=> beta-D-Glucose 6-phosphate (R02739, EC 5.3.1.9). Catalysed by glucose-6-phosphate isomerase: L2BUCH2_00391.
* beta-D-Glucose 6-phosphate <=> D-Glucono-1,5-lactone 6-phosphate. beta-D-Glucose 6-phosphate + NADP+ <=> D-Glucono-1,5-lactone 6-phosphate + NADPH + H+ (R02736, EC 1.1.1.363, 1.1.1.49). Catalysed by glucose-6-phosphate 1-dehydrogenase: L2BUCH2_00186.
* D-Glucono-1,5-lactone 6-phosphate <=> 6-Phospho-D-gluconate. D-Glucono-1,5-lactone 6-phosphate + H2O <=> 6-Phospho-D-gluconate (R02035, EC 3.1.1.31). Catalysed by 6-phosphogluconolactonase: L2BUCH2_00187.
* 6-Phospho-D-gluconate <=> D-Ribulose 5-phosphate. 6-Phospho-D-gluconate + NADP+ <=> D-Ribulose 5-phosphate + CO2 + NADPH + H+ (R01528, EC 1.1.1.44). Catalysed by 6-phosphogluconate dehydrogenase: L2BUCH2_00066.
* 6-Phospho-D-gluconate <=> D-Ribulose 5-phosphate. 6-Phospho-D-gluconate + NAD+ <=> D-Ribulose 5-phosphate + CO2 + NADH + H+ (R10221, EC 1.1.1.343). Catalysed by 6-phosphogluconate dehydrogenase: L2BUCH2_00066.
* beta-D-Glucose 6-phosphate <=> D-Glucono-1,5-lactone 6-phosphate. beta-D-Glucose 6-phosphate + NAD+ <=> D-Glucono-1,5-lactone 6-phosphate + NADH + H+ (R10907, EC 1.1.1.363). Catalysed by glucose-6-phosphate 1-dehydrogenase: L2BUCH2_00186.
* alpha-D-Glucose 6-phosphate <=> beta-D-Fructose 6-phosphate (R02740, EC 5.3.1.9). Catalysed by glucose-6-phosphate isomerase: L2BUCH2_00391.
* alpha-D-Glucose 6-phosphate <=> D-Fructose 6-phosphate (R13199, EC 5.3.1.9). Catalysed by glucose-6-phosphate isomerase: L2BUCH2_00391.
* D-Glucose 6-phosphate <=> D-Fructose 6-phosphate (R00771, EC 5.3.1.9). Catalysed by glucose-6-phosphate isomerase: L2BUCH2_00391.
* Starch <=> D-Glucose 1-phosphate. Starch + Orthophosphate <=> Amylose + D-Glucose 1-phosphate (R02111, EC 2.4.1.1). Catalysed by glycogen phosphorylase: L2BUCH2_00253; 4-alpha-glucanotransferase: L2BUCH2_00088.
* Succinate <=> Succinyl-CoA. ATP + Succinate + CoA <=> ADP + Orthophosphate + Succinyl-CoA (R00405, EC 6.2.1.5). Catalysed by succinyl-CoA synthetase alpha subunit: L2BUCH2_00875; succinyl-CoA synthetase beta subunit: L2BUCH2_00874.
* Succinate <=> Fumarate. Quinone + Succinate <=> Hydroquinone + Fumarate (R02164, EC 1.3.5.1). Catalysed by succinate dehydrogenase flavoprotein subunit: L2BUCH2_00619; succinate dehydrogenase iron-sulfur subunit: L2BUCH2_00618; succinate dehydrogenase cytochrome b subunit: L2BUCH2_00620.
* Fe-coproporphyrin III <=> Coproporphyrin III. Fe-coproporphyrin III + 2 H+ <=> Coproporphyrin III + Fe2+ (R11329, EC 4.99.1.9). Catalysed by protoporphyrin/coproporphyrin ferrochelatase: L2BUCH2_00509.
* Aminofructose 6-phosphate <=> Iminoerythrose 4-phosphate. Aminofructose 6-phosphate + D-Ribose 5-phosphate <=> Iminoerythrose 4-phosphate + Sedoheptulose 7-phosphate (R06590, EC 2.2.1.1). Catalysed by transketolase: L2BUCH2_00797.
* AMP <=> ADP. ATP + AMP <=> 2 ADP (R00127, EC 2.7.4.3). Catalysed by adenylate kinase: L2BUCH2_00130.
* Xanthosine 5'-phosphate <=> Xanthosine. Xanthosine 5'-phosphate + H2O <=> Xanthosine + Orthophosphate (R02719, EC 3.1.3.5). Catalysed by 5'/3'-nucleotidase: L2BUCH2_00221.
* L-Leucine <=> 4-Methyl-2-oxopentanoate. L-Leucine + H2O + NAD+ <=> 4-Methyl-2-oxopentanoate + Ammonia + NADH + H+ (R01088, EC 1.4.1.9). Catalysed by leucine dehydrogenase: L2BUCH2_00821.
* Apo-[acyl-carrier protein] <=> Acyl-carrier protein. CoA + Apo-[acyl-carrier protein] <=> Adenosine 3',5'-bisphosphate + Acyl-carrier protein (R01625, EC 2.7.8.7). Catalysed by holo-[acyl-carrier protein] synthase: L2BUCH2_00101.
* 2-Octaprenyl-6-methoxy-1,4-benzoquinone <=> 2-Octaprenyl-3-methyl-6-methoxy-1,4-benzoquinone. 2-Octaprenyl-6-methoxy-1,4-benzoquinone + S-Adenosyl-L-methionine <=> 2-Octaprenyl-3-methyl-6-methoxy-1,4-benzoquinone + S-Adenosyl-L-homocysteine (R04990). Catalysed by demethylmenaquinone methyltransferase / 2-methoxy-6-polyprenyl-1,4-benzoquinol methylase: L2BUCH2_00446.
* (S)-3-Methyl-2-oxopentanoic acid + Enzyme N6-(lipoyl)lysine <=> [Dihydrolipoyllysine-residue (2-methylpropanoyl)transferase] S-(2-methylbutanoyl)dihydrolipoyllysine + CO2 (R04225, EC 1.2.4.4). Catalysed by 2-oxoisovalerate dehydrogenase E1 component: L2BUCH2_00351.
* Enzyme N6-(dihydrolipoyl)lysine + NAD+ <=> Enzyme N6-(lipoyl)lysine + NADH + H+ (R07618, EC 1.8.1.4). Catalysed by dihydrolipoyl dehydrogenase: L2BUCH2_00584.

[Other genes on the map]
* L2BUCH2_00862: putative glycerol-3-phosphate acyltransferase PlsX [K03621; EC 2.3.1.274]

Name of this pathway: Biosynthesis of secondary metabolites - Chlamydia trachomatis L2b/UCH-2
KEGG pathway ctru01110
Class: Pathway map

[Modules complete in this genome]
* Shikimate pathway, phosphoenolpyruvate + erythrose-4P => chorismate (M00022)
* Heme biosynthesis, plants and bacteria, glutamate => heme (M00121)
